AGORA2 Escherichia coli P0298942 15: Tryptophan metabolism
Organism: Escherichia coli P0298942 15
11 reactions and 13 genes.

1. Acetyl Coenzyme A C-Acetyltransferase (ACACT1r), EC 2.3.1.9
   2 Acetyl-CoA ⇌ Acetoacetyl-CoA + Coenzyme A  (cytosol)
   Genes: (ECP029894215_RS14750 or ECP029894215_RS22690 or ECP029894215_RS14115) or (ECP029894215_RS14750 or ECP029894215_RS17235 or ECP029894215_RS14115 or ECP029894215_RS22690)

2. anthranilate synthase (ANS), EC 4.1.3.27
   chorismate + L-glutamine → anthranilate + L-glutamate + proton + Pyruvate  (cytosol)
   Genes: 1116151.3.1768_2_5.peg or 1116151.3.1769_1.peg

3. anthranilate phosphoribosyltransferase (ANPRT), EC 2.4.2.18
   anthranilate + 5-Phospho-alpha-D-ribose 1-diphosphate → Diphosphate + N-(5-Phospho-D-ribosyl)anthranilate  (cytosol)
   Genes: 1116151.3.1768_2_5.peg

4. phosphoribosylanthranilate isomerase (PRAI), EC 5.3.1.24
   N-(5-Phospho-D-ribosyl)anthranilate ⇌ 1-(2-Carboxyphenylamino)-1-deoxy-D-ribulose 5-phosphate  (cytosol)
   Genes: 1116151.3.1767_9_6.peg

5. indole-3-glycerol-phosphate synthase (IGPS), EC 4.1.1.48
   1-(2-Carboxyphenylamino)-1-deoxy-D-ribulose 5-phosphate + proton → C-(3-Indolyl)-glycerol 3-phosphate + Carbon dioxide + Water  (cytosol)
   Genes: 1116151.3.1767_9_6.peg

6. tryptophan synthase (indoleglycerol phosphate) (TRPS1), EC 4.2.1.20
   C-(3-Indolyl)-glycerol 3-phosphate + L-serine → Glyceraldehyde 3-phosphate + Water + L-tryptophan  (cytosol)
   Genes: 1116151.3.1765_10.peg or 1116151.3.1766_11.peg

7. (1S,2R)-1-C-(indol-3-yl)glycerol 3-phosphate (TRPS3r), EC 4.2.1.20
   C-(3-Indolyl)-glycerol 3-phosphate ⇌ Glyceraldehyde 3-phosphate + Indole  (cytosol)
   Genes: ECP029894215_RS09010 and ECP029894215_RS09005

8. tryptophan synthase (indole) (TRPS2), EC 4.2.1.122, 4.2.1.20
   Indole + L-serine → Water + L-tryptophan  (cytosol)
   Genes: ECP029894215_RS09010 and ECP029894215_RS09005

9. Tryptophan 2-monooxygenase (L_TRPCOO), EC 1.13.12.3
   O2 + L-tryptophan → Carbon dioxide + Water + Indole-3-acetamide  (cytosol)

10. Tryptophanase (L-tryptophan) irreversible (TRPAS2i)
   Water + L-tryptophan → Indole + Ammonium + Pyruvate  (cytosol)

11. anthranilate synthase 2 (ANS2), EC 4.1.3.27
   chorismate + Ammonium → anthranilate + Water + proton + Pyruvate  (cytosol)
   Genes: ECP029894215_RS09025 and ECP029894215_RS09020

Genes: ECP029894215_RS14750, ECP029894215_RS22690, ECP029894215_RS14115, ECP029894215_RS17235, 1116151.3.1768_2_5.peg, 1116151.3.1769_1.peg, ECP029894215_RS09025, ECP029894215_RS09020, 1116151.3.1767_9_6.peg, 1116151.3.1765_10.peg, 1116151.3.1766_11.peg, ECP029894215_RS09010, ECP029894215_RS09005